Organism: Rattus norvegicus
Category: Metabolic

Summary
A triglyceride (TG, triacylglycerol, TAG, or triacylglyceride) is an ester derived from glycerol and three fatty acids. Triglycerides are the main constituents of body fat in humans and other animals, as well as vegetable fat. They are also present in the blood to enable the bidirectional transference of adipose fat and blood glucose from the liver, and are a major component of human skin oils (Wikipedia). De novo biosynthesis of triglycerides is also known as the phosphatidic acid pathway, and it is mainly associated with the liver and adipose tissue. All membrane-localized enzymes are coloured dark green in the image. First, dihydroxyacetone phosphate (or glycerone phosphate) from glycolysis is used by the cytosolic enzyme glycerol-3-phosphate dehydrogenase [NAD(+)] to synthesize sn-glycerol 3-phosphate. Second, the mitochondrial outer membrane enzyme glycerol-3-phosphate acyltransferase esterifies an acyl-group to the sn-1 position of sn-glycerol 3-phosphate to form 1-acyl-sn-glycerol 3-phosphate (lysophosphatidic acid or LPA). The next three steps are localized to the endoplasmic reticulum membrane. The enzyme 1-acyl-sn-glycerol-3-phosphate acyltransferase converts LPA into phosphatidic acid (1,2-diacyl-sn-glycerol 3-phosphate) by esterifying an acyl-group to the sn-2 position of the glycerol backbone. Next, magnesium-dependent phosphatidate phosphatase catalyzes the conversion of phosphatidic acid into diacylglycerol. Last, the enzyme diacylglycerol O-acyltransferase synthesizes triacylglycerol from diacylglycerol and a fatty acyl-CoA.

Reactions and transport
1. NADH + Dihydroxyacetone phosphate + Hydrogen Ion => NAD + Glycerol 3-phosphate; catalysed by Glycerol-3-phosphate dehydrogenase [NAD(+)], cytoplasmic (Gpd1l)
2. Glycerol 3-phosphate + cis-Vaccenoyl-CoA => Coenzyme A + LPA(18:1(11Z)/0:0); catalysed by Glycerol-3-phosphate acyltransferase 2, mitochondrial (Gpat2)
3. Transport: LPA(18:1(11Z)/0:0) [Mitochondrial Outer Membrane] => LPA(18:1(11Z)/0:0) [Endoplasmic Reticulum Membrane]
4. gamma-Linolenoyl-CoA + LPA(18:1(11Z)/0:0) => Coenzyme A + PA(18:1(11Z)/18:3(6Z,9Z,12Z)); catalysed by 1-acylglycerol-3-phosphate O-acyltransferase 1
5. PA(18:1(11Z)/18:3(6Z,9Z,12Z)) + Water => DG(18:1(11Z)/18:3(6Z,9Z,12Z)/0:0) + Phosphate; catalysed by Lipin 2
6. DG(18:1(11Z)/18:3(6Z,9Z,12Z)/0:0) + Stearidonoyl-CoA => TG(18:1(11Z)/18:3(6Z,9Z,12Z)/18:4(6Z,9Z,12Z,15Z)) + Coenzyme A; catalysed by Diacylglycerol O-acyltransferase (Dgat1)

Linked pathways
Glycolysis via Dihydroxyacetone phosphate

Proteins
Glycerol-3-phosphate dehydrogenase [NAD(+)] (Gpd1l, D3ZAP9); Glycerol-3-phosphate acyltransferase 2, mitochondrial (Gpat2, D3ZI76); 1-acylglycerol-3-phosphate O-acyltransferase 1; Lipin 2; Diacylglycerol O-acyltransferase 1 (Dgat1, Q9ERM3)

Metabolites
Coenzyme A; DG(18:1(11Z)/18:3(6Z,9Z,12Z)/0:0); Dihydroxyacetone phosphate; Glycerol 3-phosphate; Hydrogen Ion; LPA(18:1(11Z)/0:0); NAD; NADH; PA(18:1(11Z)/18:3(6Z,9Z,12Z)); Phosphate; Stearidonoyl-CoA; TG(18:1(11Z)/18:3(6Z,9Z,12Z)/18:4(6Z,9Z,12Z,15Z)); Water; cis-Vaccenoyl-CoA; gamma-Linolenoyl-CoA

Pathway: De Novo Triacylglycerol Biosynthesis TG(18:1(11Z)/18:3(6Z,9Z,12Z)/18:4(6Z,9Z,12Z,15Z)) (SMP0090186, PW091206)